PS_utrecht_gapfilled_RCH2-itaconate (NJPBioInfoProjects/bf768_final_project_psimiae_database): Lysine biosynthesis
Organism: an organism or community that the file does not name
7 reactions and 2 genes.
The model file names no subsystems; reactions are grouped by the subsystem or pathway that their identifiers have in BiGG, VMH, KEGG or MetaCyc, so a group may be only a fragment of its pathway.

- L-2-Amino-6-oxopimelate -> H2O + H+ + tetrahydrodipicolinate in the cytosol. rxn03012 (EC 3.5.99.-), no gene assigned.
- H2O + N-Succinyl-L-2,6-diaminopimelate <-> Succinate + LL-2,6-Diaminopimelate in the cytosol. N-Succinyl-LL-2,6-diaminoheptanedioate amidohydrolase (EC 3.5.1.18), encoded by PS417_06155.
- Pyruvate + L-Aspartate4-semialdehyde <-> H2O + H+ + (2S,4S)-4-Hydroxy-2,3,4,5-tetrahydrodipicolinate in the cytosol. L-aspartate-4-semialdehyde hydro-lyase [adding pyruvate and cyclizing; (2S,4S)-4-hydroxy-2,3,4,5-tetrahydrodipicolinate-forming] (EC 4.3.3.7), encoded by PS417_14310.
- NADPH + H+ + Dihydrodipicolinate -> tetrahydrodipicolinate + NADP in the cytosol. 2,3,4,5-Tetrahydrodipicolinate:NADP+ oxidoreductase (EC 1.3.1.26), no gene assigned.
- L-Glutamate + 2-Oxoadipate -> L-2-Aminoadipate + 2-Oxoglutarate in the cytosol. L-2-Aminoadipate:2-oxoglutarate aminotransferase (EC 2.6.1.39), no gene assigned.
- meso-2,6-Diaminopimelate + ATP + UDP-N-acetylmuramoyl-L-alanyl-D-glutamate -> ADP + H+ + UDP-N-acetylmuramoyl-L-alanyl-D-gamma-glutamyl-meso-2-6-diaminopimelate + Phosphate in the cytosol. UDP-N-acetylmuramoyl-L-alanyl-D-glutamate:(L)-meso-2,6-diaminoheptanedioate gamma-ligase (ADP-forming) (EC 6.3.2.13), no gene assigned.
- UDP-N-acetylmuramoyl-L-alanyl-D-gamma-glutamyl-meso-2-6-diaminopimelate + ATP + Ala-Ala -> Phosphate + H+ + ADP + UDP-N-acetylmuramoyl-L-alanyl-D-glutamyl-6-carboxy-L-lysyl-D-alanyl- D-alanine in the cytosol. UDP-N-acetylmuramoyl-L-alanyl-D-glutamyl-meso-2,6-diaminoheptanedioate:D-alanyl-D-alanine ligase(ADP-forming) (EC 6.3.2.15, 6.3.2.10), no gene assigned.